Reactions with no subsystem in Streptomyces rubidus CGMCC 4 2026
Subsystem of EMBL GEMs Streptomyces rubidus CGMCC 4 2026, a genome-scale metabolic model of Streptomyces rubidus CGMCC 4 2026. It holds 23 reactions and 16 genes.

1. Arsenate reductase (thioredoxin) (ASR2), EC 1.20.4.4
   Arsenate + Reduced thioredoxin => Arsenite + H2O + Oxidized thioredoxin  (cytosol)
   Genes: WP_079176177.1

2. 4 carboxymuconolactone decarboxylase (CMLDC), EC 4.1.1.44
   4-Carboxymuconolactone => CO2 + H+ + 5-Oxo-4,5-dihydrofuran-2-acetate  (cytosol)
   Genes: WP_069462900.1

3. Oxygen Independent coproporphyrinogen-III oxidase (CPPPGOAN2_1)
   2 S-Adenosyl-L-methionine + Coproporphyrinogen III + 2 NADPH + 2 Ferredoxin (oxidized form 4:2) => 2 CO2 + 2 5'-Deoxyadenosine + 2 H+ + 2 L-Methionine + 2 NADP+ + Protoporphyrinogen IX + 2 Ferredoxin (reduced form 4:2)  (cytosol)
   Genes: WP_079138322.1

4. Biomass reaction (Growth)
   0.000215957 10-Formyltetrahydrofolate + 0.497466 L-Alanine + 0.000215957 S-Adenosyl-L-methionine + 0.286451 L-Arginine + 0.233442 L-Asparagine + 0.233442 L-Aspartate + 52.4155 ATP + 0.00504062 Calcium + 0.00504062 Chloride + 0.000557809 CoA + 9.68419e-05 Co2+ + 0.129292 CTP + 0.000686609 Cu2+ + 0.0886878 L-Cysteine + 0.0253397 DATP + 0.0261638 DCTP + 0.0261638 DGTP + 0.0253397 DTTP + 0.000215957 FAD + 0.00650293 Fe2+ + 0.00756142 Fe3+ + 0.254849 L-Glutamine + 0.254849 L-Glutamate + 0.59329 Glycine + 0.208303 GTP + 47.0666 H2O + 0.0917461 L-Histidine + 0.281354 L-Isoleucine + 0.189029 Potassium + 0.436303 L-Leucine + 0.332324 L-Lysine + 0.148832 L-Methionine + 0.00840103 Magnesium + 0.000215957 5,10-Methylenetetrahydrofolate + 0.000669178 Mn2+ + 9.68419e-05 Menaquinol 8 + 0.00177318 NAD+ + 0.000432883 NADP+ + 0.179414 L-Phenylalanine + 0.214074 L-Proline + 0.000215957 Pyridoxal 5'-phosphate + 0.000215957 Riboflavin + 0.208977 L-Serine + 0.004201 Sulfate + 0.000215957 5,6,7,8-Tetrahydrofolate + 0.000215957 Thiamine diphosphate + 0.245675 L-Threonine + 0.0550478 L-Tryptophan + 0.133541 L-Tyrosine + 0.0968419 Undecaprenyl-diphospho-N-acetylmuramoyl-(N-acetylglucosamine)-L-ala-D-glu-meso-2,6-diaminopimeloyl-D-ala-D-ala + 0.139553 UTP + 0.409798 L-Valine + 0.000330231 Zinc => 52.2462 ADP + 52.2462 H+ + 52.242 Phosphate + 0.749462 Diphosphate  (cytosol)

5. 3 hydroxyacyl CoA dehydratase  3 hydroxydodecanoyl CoA (ECOAH5_2)
   (S)-3-Hydroxydodecanoyl-CoA <=> H2O + Trans Dodec 2 enoyl CoA  (cytosol)
   Genes: WP_075018174.1

6. 3 hydroxyacyl CoA dehydrogenase  acetoacetyl CoA (HACD1_2)
   Acetoacetyl-CoA + H+ + NADH <=> NAD+ + S 3 Hydroxybutyryl CoA  (cytosol)
   Genes: WP_075016990.1

7. 3 hydroxyacyl CoA dehydratase  3 hydroxybutanoyl CoA (ECOAH1_2)
   S 3 Hydroxybutyryl CoA <=> Crotonoyl-CoA + H2O  (cytosol)
   Genes: WP_075018174.1

8. Acetohydroxy acid isomeroreductase (KARA1i), EC 1.1.1.86
   (S)-2-Acetolactate + H+ + NADPH => (R)-2,3-Dihydroxy-3-methylbutanoate + NADP+  (cytosol)
   Genes: WP_069465745.1

9. 3-ketoacyl-CoA thiolase (KAT2), EC 2.3.1.9
   3-Oxohexanoyl-CoA + CoA => Acetyl-CoA + Butanoyl-CoA  (cytosol)
   Genes: WP_069462350.1 or WP_069464867.1

10. Hydroxymethylglutaryl CoA synthase (ir) (HMGCOASi), EC 2.3.3.10
   Acetoacetyl-CoA + Acetyl-CoA + H2O => CoA + H+ + Hydroxymethylglutaryl CoA  (cytosol)
   Genes: WP_075017798.1

11. Hydroxymethylglutaryl CoA reductase (ir) (HMGCOARi), EC 1.1.1.34
   2 H+ + 2 NADPH + Hydroxymethylglutaryl CoA => CoA + 2 NADP+ + R Mevalonate  (cytosol)
   Genes: WP_075017825.1

12. 3-ketoacyl-CoA thiolase (KAT3), EC 2.3.1.9
   3-Oxooctanoyl-CoA + CoA => Acetyl-CoA + Hexanoyl-CoA (n-C6:0CoA)  (cytosol)
   Genes: WP_069462350.1 or WP_069464867.1

13. 3-ketoacyl-CoA thiolase (KAT4), EC 2.3.1.9
   3-Oxodecanoyl-CoA + CoA => Acetyl-CoA + Octanoyl-CoA (n-C8:0CoA)  (cytosol)
   Genes: WP_069462350.1 or WP_069464867.1

14. 3-ketoacyl-CoA thiolase (KAT5), EC 2.3.1.9
   3-Oxododecanoyl-CoA + CoA => Acetyl-CoA + Decanoyl-CoA (n-C10:0CoA)  (cytosol)
   Genes: WP_069462350.1 or WP_069464867.1

15. 3-ketoacyl-CoA thiolase (KAT6), EC 2.3.1.9
   3-Oxotetradecanoyl-CoA + CoA => Acetyl-CoA + Dodecanoyl-CoA (n-C12:0CoA)  (cytosol)
   Genes: WP_069462350.1 or WP_069464867.1

16. 3-ketoacyl-CoA thiolase (KAT7), EC 2.3.1.9
   3-Oxohexadecanoyl-CoA + CoA => Acetyl-CoA + Tetradecanoyl-CoA (n-C14:0CoA)  (cytosol)
   Genes: WP_069462350.1 or WP_069464867.1

17. Nicotinate phosphoribosyltransferase (NCTPPRT)
   Nicotinate D-ribonucleotide + Diphosphate <=> H+ + Nicotinate + 5-Phospho-alpha-D-ribose 1-diphosphate  (cytosol)
   Genes: WP_075016584.1

18. Phosphoglycerate mutase (PGM_1), EC 5.4.2.12
   3-Phospho-D-glycerate <=> D-Glycerate 2-phosphate  (cytosol)
   Genes: WP_069461696.1 or WP_069464007.1

19. PPGKr, EC 3.1.3.9
   D-Glucose 6-phosphate + H2O => D-Glucose + Phosphate  (cytosol)
   Genes: WP_069467608.1

20. Cysteine lyase (nadph) (CYSLY3)
   L-Cysteine + H+ + NADPH => L-Alanine + Hydrogen sulfide + NADP+  (cytosol)
   Genes: WP_075017239.1

21. Cystathionine g lyase (CYSTGL_1)
   H2O + L Cystathionine => 2-Oxobutanoate + L-Cysteine + Ammonium  (cytosol)
   Genes: WP_069465297.1

22. Cystathionine b lyase (CYSTL_1)
   H2O + L Cystathionine => L-Homocysteine + Ammonium + Pyruvate  (cytosol)
   Genes: WP_069465297.1

23. Cystathionine b synthase (CYSTS_2)
   L-Homocysteine + L-Serine => H2O + L Cystathionine  (cytosol)